A KEGG organism pathway
Organism: Brevundimonas sp. SGAir0440 (Prokaryotes > Bacteria > Alphaproteobacteria > Brevundimonas)
Projected from a reference pathway through KEGG orthologs, so not all of it need apply to this organism.

[Genes]
* E7T10_05175: Ku protein [K10979]
* ligD (E7T10_05170): DNA ligase D [K01971; EC 6.5.1.1]

Name of this pathway: Non-homologous end-joining - Brevundimonas sp. SGAir0440
KEGG pathway brev03450
Class: Genetic Information Processing > Replication and repair
